Path2Models BMID000000140598: genome-scale metabolic model of Natranaerobius thermophilus (strain ATCC BAA-1301 / DSM 18059 / JW/NM-WN-LF)
Generated automatically from KEGG and MetaCyc with the SuBliMinaL Toolbox for the Path2Models project (PMID 24180668). The file also holds 1424 placeholder transport steps without genes, one for each metabolite, which are not listed.

The model has 1436 reactions, 2789 metabolites and 1106 genes. Metabolites by compartment: intracellular 1378, extracellular 1378, biomass 33.
The model assigns no subsystems; reactions are grouped by the KEGG pathway of their KEGG reaction, so a group may be only a fragment of its pathway. Arrows are two-way because the pipeline did not curate directions.

Subsystems (reactions, genes):
- Reactions with no subsystem: 537, 407
- Purine metabolism: 89, 85
- Pyrimidine metabolism: 62, 68
- Porphyrin and chlorophyll metabolism: 45, 45
- Fatty acid biosynthesis: 43, 13
- Arginine and proline metabolism: 43, 53
- Glycolysis / Gluconeogenesis: 39, 60
- Pyruvate metabolism: 35, 57
- Cysteine and methionine metabolism: 35, 44
- Alanine, aspartate and glutamate metabolism: 28, 54
- Phenylalanine, tyrosine and tryptophan biosynthesis: 28, 24
- Nicotinate and nicotinamide metabolism: 28, 27
- Glycine, serine and threonine metabolism: 27, 49
- Aminoacyl-tRNA biosynthesis: 27, 48
- Carbon fixation pathways in prokaryotes: 26, 69
- One carbon pool by folate: 26, 22
- Amino sugar and nucleotide sugar metabolism: 25, 42
- Pentose phosphate pathway: 23, 28
- Methane metabolism: 22, 48
- Citrate cycle (TCA cycle): 22, 35
- Butanoate metabolism: 22, 39
- Carbon fixation in photosynthetic organisms: 20, 33
- Valine, leucine and isoleucine degradation: 18, 31
- Glyoxylate and dicarboxylate metabolism: 18, 28
- Terpenoid backbone biosynthesis: 18, 24
- Glycerophospholipid metabolism: 18, 24
- Valine, leucine and isoleucine biosynthesis: 18, 14
- Pantothenate and CoA biosynthesis: 18, 19
- Histidine metabolism: 17, 27
- Starch and sucrose metabolism: 16, 24
- Nitrogen metabolism: 15, 24
- Peptidoglycan biosynthesis: 15, 24
- Phenylalanine metabolism: 15, 14
- Galactose metabolism: 14, 13
- Propanoate metabolism: 14, 19
- Lysine biosynthesis: 14, 25
- Thiamine metabolism: 14, 14
- Glutathione metabolism: 13, 8
- Riboflavin metabolism: 13, 20
- Lysine degradation: 11, 20
- Glycerolipid metabolism: 11, 15
- Vitamin B6 metabolism: 11, 8
- Aminobenzoate degradation: 10, 9
- Fructose and mannose metabolism: 9, 11
- Cyanoamino acid metabolism: 8, 19
- Selenocompound metabolism: 8, 12
- Biotin metabolism: 8, 6
- Folate biosynthesis: 8, 5
- Fatty acid degradation: 7, 5
- Tryptophan metabolism: 7, 14
- Ubiquinone and other terpenoid-quinone biosynthesis: 7, 6
- D-Glutamine and D-glutamate metabolism: 7, 21
- D-Arginine and D-ornithine metabolism: 6, 2
- Steroid degradation: 6, 1
- alpha-Linolenic acid metabolism: 6, 2
- Biosynthesis of unsaturated fatty acids: 5, 6
- Benzoate degradation: 5, 5
- Taurine and hypotaurine metabolism: 5, 9
- Sulfur metabolism: 5, 8
- C5-Branched dibasic acid metabolism: 5, 7
- beta-Alanine metabolism: 4, 5
- Tyrosine metabolism: 4, 4
- Styrene degradation: 4, 6
- Carotenoid biosynthesis: 4, 2
- Glucosinolate biosynthesis: 4, 4
- Pentose and glucuronate interconversions: 3, 11
- Fatty acid elongation: 3, 2
- D-Alanine metabolism: 3, 8
- Butirosin and neomycin biosynthesis: 3, 10
- Atrazine degradation: 3, 4
- Xylene degradation: 3, 0
- Inositol phosphate metabolism: 2, 3
- Synthesis and degradation of ketone bodies: 2, 2
- Novobiocin biosynthesis: 2, 4
- Isoquinoline alkaloid biosynthesis: 2, 2
- Tropane, piperidine and pyridine alkaloid biosynthesis: 2, 2
- Lipoic acid metabolism: 2, 2
- Arachidonic acid metabolism: 2, 3
- Monoterpenoid biosynthesis: 2, 0
- Phosphonate and phosphinate metabolism: 2, 1
- Ascorbate and aldarate metabolism: 1, 6
- Caprolactam degradation: 1, 3
- Tetracycline biosynthesis: 1, 3
- Aflatoxin biosynthesis: 1, 3
- Penicillin and cephalosporin biosynthesis: 1, 1
- Zeatin biosynthesis: 1, 1
- Streptomycin biosynthesis: 1, 1
- Biosynthesis of ansamycins: 1, 2
- Nitrotoluene degradation: 1, 4
- Dioxin degradation: 1, 0
- Biosynthesis of type II polyketide products: 1, 7
- Benzoxazinoid biosynthesis: 1, 1

Biomass reaction BIOMASS_REACTION: glycine + L-tyrosine zwitterion + L-aspartate(1-) + L-lysinium(1+) + L-threonine zwitterion + L-isoleucine zwitterion + L-leucine zwitterion + L-valine zwitterion + L-argininium(1+) + L-asparagine zwitterion + glutamate(1-) + L-glutamine zwitterion + L-proline + L-histidine zwitterion + L-alanine zwitterion + L-serine + L-cysteine zwitterion + L-methionine zwitterion + L-phenylalanine + L-tryptophan zwitterion + AMP + GMP(3-) + CMP + UMP(2-) + dAMP + dGMP(2-) + dCMP(2-) + dTMP + glycogen + ATP => ADP + phosphate + biomass